AGORA2 Bifidobacterium dentium JCVIHMP022: Cell wall biosynthesis
Organism: Bifidobacterium dentium JCVIHMP022
38 reactions and 25 genes.

- CMP + 2 H+ + Plasmenylethanolamine <-> 1-Alkenyl-2-acylglycerol + CDP-ethanolamine(1-) in the cytosol. R07384, encoded by WP_003841362.1 or HMPREF9003_RS08480.
- N-Acetyl-beta-D-mannosaminyl-1,4-N-acetyl-D- glucosaminyldiphosphoundecaprenol + 45 CDPglycerol <-> 45 CMP + 45 H+ + Prenol-45n teichoic acid in the cytosol. CDP-glycerol polyglycerophosphate glycerophosphotransferase, no gene assigned.
- 45 D-alanine + 45 ATP + Prenol-45n teichoic acid -> 45 AMP + 45 H2O + 45 Diphosphate + Prenol-45n teichoic acid-alanine substituted in the cytosol. D-alanine-polyphosphoribitol ligase, no gene assigned.
- Peptidoglycan polymer (n-1 subunits) + Prenol-45n teichoic acid-alanine substituted <-> glycerol teichoic acid (n=45), linked, D-ala substituted + Undecaprenyl phosphate in the cytosol. Teichoic acid D-alanine substituted export, encoded by (HMPREF9003_RS06235 or HMPREF9003_RS03325) and unknown gene.
- UDP-N-acetyl-alpha-D-glucosamine(2-) + Undecaprenyl phosphate -> UMP + Undecaprenyl diphospho N-acetyl-glucosamine in the cytosol. UDP-N-acetylglucosamine:undecaprenylphosphate N-acetylglucosamine -1-phosphate transferase (EC 2.7.8.33), encoded by HMPREF9003_RS09355.
- H2O + 30 UDP-N-acetyl-D-galactosamine(2-) + 30 UDPglucose <-> minor teichoic acid (acetylgalactosamine glucose phosphate, n=30) + 30 UDP + 30 UMP in the cytosol. Minor teichoic acid synthesis (n=30), no gene assigned.
- UDP-N-acetylmuramoyl-L-alanyl-gamma-D-glutamyl-L-lysyl-D-alanyl-D-alanine + Undecaprenyl phosphate -> Undecaprenyl-diphospho-N-acetylmuramoyl-L-alanyl-gamma-D-glutamyl-L-lysyl-D-alanyl-D-alanine + UMP in the cytosol. phospho-N-acetylmuramoyl-pentapeptide-transferase (gamma-glutamate) (EC 2.7.8.13), encoded by HMPREF9003_RS08480 or WP_003841362.1.
- Undecaprenyl-diphospho-N-acetylmuramoyl-L-alanyl-gamma-D-glutamyl-L-lysyl-D-alanyl-D-alanine + UDP-N-acetyl-alpha-D-glucosamine(2-) -> H+ + Undecaprenyl-diphospho-N-acetylmuramoyl-(N-acetylglucosamine)-L-alanyl-gamma-D-glutamyl-L-lysyl-D-alanyl-D-alanine + UDP in the cytosol. UDP-N-acetylglucosamine-N-acetylmuramyl-(pentapeptide)pyrophosphoryl-undecaprenol N-acetylglucosamine transferase (EC 2.4.1.227), encoded by WP_003841367.1 or HMPREF9003_RS08495.
- ATP + Ammonium + Undecaprenyl-diphospho-N-acetylmuramoyl-(N-acetylglucosamine)-L-alanyl-gamma-D-glutamyl-L-lysyl-D-alanyl-D-alanine -> ADP + H+ + phosphate + Undecaprenyl-diphospho-N-acetylmuramoyl-(N-acetylglucosamine)-L-alanyl-D-isoglutaminyl-L-lysyl-D-alanyl-D-alanine in the cytosol. glutamine synthetase (uaaGgla) (EC 6.3.1.2), encoded by HMPREF9003_RS01145 or HMPREF9003_RS08385.
- Undecaprenyl phosphate + UDP-N-acetylmuramoyl-L-alanyl-D-glutamyl-meso-2,6-diaminopimeloyl-D-alanyl-D-alanine -> Undecaprenyl-diphospho-N-acetylmuramoyl-L-alanyl-D-glutamyl-meso-2,6-diaminopimeloyl-D-alanyl-D-alanine + UMP in the cytosol. phospho-N-acetylmuramoyl-pentapeptide-transferase (meso-2,6-diaminopimelate) (EC 2.7.8.13), encoded by WP_003841362.1 or HMPREF9003_RS08480.
- UDP-N-acetyl-alpha-D-glucosamine(2-) + Undecaprenyl-diphospho-N-acetylmuramoyl-L-alanyl-D-glutamyl-meso-2,6-diaminopimeloyl-D-alanyl-D-alanine -> H+ + Undecaprenyl-diphospho-N-acetylmuramoyl-(N-acetylglucosamine)-L-ala-D-glu-meso-2,6-diaminopimeloyl-D-ala-D-ala + UDP in the cytosol. UDP-N-acetylglucosamine-N-acetylmuramyl-(pentapeptide)pyrophosphoryl-undecaprenol N-acetylglucosamine transferase (EC 2.4.1.227), encoded by HMPREF9003_RS08495 or WP_003841367.1.
- ATP + Ammonium + Undecaprenyl-diphospho-N-acetylmuramoyl-(N-acetylglucosamine)-L-ala-D-glu-meso-2,6-diaminopimeloyl-D-ala-D-ala -> ADP + H+ + phosphate + Undecaprenyl-diphospho-N-acetylmuramoyl-(N-acetylglucosamine)-L-alanyl-D-glutaminyl-meso-2,6-diaminopimeloyl-D-alanyl-D-alanine in the cytosol. glutamine synthetase (uaagmda) (EC 6.3.1.2), encoded by HMPREF9003_RS08385 or HMPREF9003_RS01145.
- Peptidoglycan polymer (n-1 subunits) + H+ + Undecaprenyl-diphospho-N-acetylmuramoyl-(N-acetylglucosamine)-L-ala-D-glu-meso-2,6-diaminopimeloyl-D-ala-D-ala -> Peptidoglycan polymer (n subunits) + CO2 + Undecaprenyl diphosphate in the cytosol. Peptidoglycan subunit synthesis, encoded by HMPREF9003_RS07270 or HMPREF9003_RS06400.
- H2O + Undecaprenyl diphosphate -> H+ + phosphate + Undecaprenyl phosphate in the cytosol. undecaprenyl-diphosphatase (EC 3.6.1.27), encoded by HMPREF9003_RS00480.
- Peptidoglycan polymer (n-1 subunits) + Prenol-45n teichoic acid-glucose substituted <-> glycerol teichoic acid (n=45), linked, glucose substituted + Undecaprenyl phosphate in the cytosol. Teichoic acid glucose substituted export, encoded by (HMPREF9003_RS06235 or HMPREF9003_RS03325) and unknown gene.
- Peptidoglycan polymer (n-1 subunits) + Prenol-45n teichoic acid <-> glycerol teichoic acid (n=45), linked, unsubstituted + Undecaprenyl phosphate in the cytosol. Teichoic acid unsubstituted export, encoded by unknown gene and (HMPREF9003_RS03325 or HMPREF9003_RS06235).
- Prenol-45n teichoic acid + 45 UDPglucose <-> 45 H+ + Prenol-45n teichoic acid-glucose substituted + 45 UDP in the cytosol. Polyglycerol-phosphate alpha-glucosyltransferase, no gene assigned.
- Ethanolamine -> Acetaldehyde + Ammonium in the cytosol. Ethanolamine ammonia-lyase (EC 4.3.1.7), encoded by WP_034255853.1 or HMPREF9003_RS05740.
- Acetyl-CoA + D-Glucosamine 1-phosphate -> N-Acetyl-D-glucosamine 1-phosphate + CoA + H+ in the cytosol. glucosamine-1-phosphate N-acetyltransferase (EC 2.3.1.157), encoded by 553191.3.184_5_4.peg.
- ATP + Ammonium + Undecaprenyl-diphospho-N-acetylmuramoyl-(N-acetylglucosamine)-L-alanyl-D-glutamyl-L-lysyl-D-alanyl-D-alanine -> ADP + H+ + phosphate + Undecaprenyl-diphospho-N-acetylmuramoyl-(N-acetylglucosamine)-L-alanyl-D-glutaminyl-L-lysyl-D-alanyl-D-alanine in the cytosol. glutamine synthetase (uaaAgld) (EC 6.3.1.2), encoded by HMPREF9003_RS08385 or HMPREF9003_RS01145.
- D-Glucosamine 1-phosphate <-> D-Glucosamine 6-phosphate in the cytosol. phosphoglucosamine mutase (EC 5.4.2.10), encoded by 553191.3.1416_3.peg.
- dTDP-4-dehydro-6-deoxy-alpha-D-glucose(2-) -> dTDP-4-dehydro-6-deoxy-L-mannose(2-) in the cytosol. DTDP-4-Dehydrorhamnose 3, 5-Epimerase (EC 5.1.3.13), encoded by HMPREF9003_RS07445.
- Myristoyllipoteichoic acid (n=24), linked, unsubstituted + 24 UDP-N-acetyl-alpha-D-glucosamine(2-) <-> 24 H+ + Myristoyllipoteichoic acid (n=24), linked, N-acetyl-D-glucosamine + 24 UDP in the cytosol. myristoyl-lipoteichoic acid synthesis (n=24), linked, N-acetylglucosamine substituted (EC 2.7.8.-), encoded by HMPREF9003_RS09355.
- Palmitoyllipoteichoic acid (n=24), linked, unsubstituted + 24 UDP-N-acetyl-alpha-D-glucosamine(2-) <-> 24 H+ + Palmitoyllipoteichoic acid (n=24), linked, N-acetyl-D-glucosamine + 24 UDP in the cytosol. palmitoyl-lipoteichoic acid synthesis (n=24), linked, N-acetylglucosamine substituted (EC 2.7.8.-), encoded by HMPREF9003_RS09355.
- Stearoyllipoteichoic acid (n=24), linked, unsubstituted + 24 UDP-N-acetyl-alpha-D-glucosamine(2-) <-> 24 H+ + Stearoyllipoteichoic acid (n=24), linked, N-acetyl-D-glucosamine + 24 UDP in the cytosol. stearoyl-lipoteichoic acid synthesis (n=24), linked, N-acetylglucosamine substituted (EC 2.7.8.-), encoded by HMPREF9003_RS09355.
- Anteisopentadecanoyllipoteichoic acid (n=24), linked, unsubstituted + 24 UDP-N-acetyl-alpha-D-glucosamine(2-) <-> Anteisopentadecanoyllipoteichoic acid (n=24), linked, N-acetyl-D-glucosamine + 24 H+ + 24 UDP in the cytosol. anteisopentadecanoyl-lipoteichoic acid synthesis (n=24), linked, N-acetylglucosamine substituted (EC 2.7.8.-), encoded by HMPREF9003_RS09355.
- Anteisoheptadecanoyllipoteichoic acid (n=24), linked, unsubstituted + 24 UDP-N-acetyl-alpha-D-glucosamine(2-) <-> Anteisoheptadecanoyllipoteichoic acid (n=24), linked, N-acetyl-D-glucosamine + 24 H+ + 24 UDP in the cytosol. anteisoheptadecanoyl-lipoteichoic acid synthesis (n=24), linked, N-acetylglucosamine substituted (EC 2.7.8.-), encoded by HMPREF9003_RS09355.
- Isotetradecanoyllipoteichoic acid (n=24), linked, unsubstituted + 24 UDP-N-acetyl-alpha-D-glucosamine(2-) <-> 24 H+ + Isotetradecanoyllipoteichoic acid (n=24), linked, N-acetyl-D-glucosamine + 24 UDP in the cytosol. isotetradecanoyl-lipoteichoic acid synthesis (n=24), linked, N-acetylglucosamine substituted (EC 2.7.8.-), encoded by HMPREF9003_RS09355.
- Isopentadecanoyllipoteichoic acid (n=24), linked, unsubstituted + 24 UDP-N-acetyl-alpha-D-glucosamine(2-) <-> 24 H+ + Isopentadecanoyllipoteichoic acid (n=24), linked, N-acetyl-D-glucosamine + 24 UDP in the cytosol. isopentadecanoyl-lipoteichoic acid synthesis (n=24), linked, N-acetylglucosamine substituted (EC 2.7.8.-), encoded by HMPREF9003_RS09355.
- Isohexadecanoyllipoteichoic acid (n=24), linked, unsubstituted + 24 UDP-N-acetyl-alpha-D-glucosamine(2-) <-> 24 H+ + Isohexadecanoyllipoteichoic acid (n=24), linked, N-acetyl-D-glucosamine + 24 UDP in the cytosol. isohexadecanoyl-lipoteichoic acid synthesis (n=24), linked, N-acetylglucosamine substituted (EC 2.7.8.-), encoded by HMPREF9003_RS09355.
- Isoheptadecanoyllipoteichoic acid (n=24), linked, unsubstituted + 24 UDP-N-acetyl-alpha-D-glucosamine(2-) <-> 24 H+ + Isoheptadecanoyllipoteichoic acid (n=24), linked, N-acetyl-D-glucosamine + 24 UDP in the cytosol. isoheptadecanoyl-lipoteichoic acid synthesis (n=24), linked, N-acetylglucosamine substituted (EC 2.7.8.-), encoded by HMPREF9003_RS09355.
- H+ + NADPH + UDP-N-acetyl-3-O-(1-carboxyvinyl)-D-glucosamine -> NADP+ + UDP-N-acetylmuramate in the cytosol. UDP-N-acetylenolpyruvoylglucosamine reductase (EC 1.1.1.158), encoded by WP_003842654.1 or HMPREF9003_RS10920.
- L-alanine + ATP + UDP-N-acetylmuramate -> ADP + H+ + phosphate + UDP-N-acetylmuramoyl-L-alanine in the cytosol. UDP-N-acetylmuramoyl-L-alanine synthetase (EC 6.3.2.8), encoded by HMPREF9003_RS08500.
- ATP + D-Glutamate + UDP-N-acetylmuramoyl-L-alanine -> ADP + H+ + phosphate + UDP-N-acetylmuramoyl-L-alanyl-D-glutamate in the cytosol. UDP-N-acetylmuramoyl-L-alanyl-D-glutamate synthetase (EC 6.3.2.9), encoded by WP_034255635.1 or HMPREF9003_RS08485.
- ATP + L-lysine + UDP-N-acetylmuramoyl-L-alanyl-D-glutamate <-> ADP + H+ + phosphate + UDP-N-acetylmuramoyl-L-alanyl-alpha-D-glutamyl-L-lysine in the cytosol. UDP-N-acetylmuramoyl-L-alanyl-D-glutamate:L-lysine ligase, encoded by HMPREF9003_RS10875 or WP_003842661.1.
- meso-2,6-Diaminoheptanedioate + ATP + UDP-N-acetylmuramoyl-L-alanyl-D-glutamate -> ADP + H+ + phosphate + UDP-N-acetylmuramoyl-L-alanyl-D-gamma-glutamyl-meso-2,6-diaminopimelate in the cytosol. UDP-N-acetylmuramoyl-L-alanyl-D-glutamyl-meso-2,6-diaminopimelate synthetase (EC 6.3.2.13), encoded by HMPREF9003_RS08470.
- D-Alanyl-D-alanine + ATP + UDP-N-acetylmuramoyl-L-alanyl-D-gamma-glutamyl-meso-2,6-diaminopimelate -> ADP + H+ + phosphate + UDP-N-acetylmuramoyl-L-alanyl-D-glutamyl-meso-2,6-diaminopimeloyl-D-alanyl-D-alanine in the cytosol. UDP-N-acetylmuramoyl-L-alanyl-D-glutamyl-meso-2,6-diaminopimeloyl-D-alanyl-D-alanine synthetase (EC 6.3.2.15), no gene assigned.
- Farnesyl diphosphate + 8 Isopentenyl diphosphate -> 8 Diphosphate + Undecaprenyl diphosphate in the cytosol. Undecaprenyl diphosphate synthase (EC 2.5.1.31), no gene assigned.